Tyrosine metabolism in Limosilactobacillus reuteri
Subsystem of Lreu_ca_gp_standardlized (Lactobacillus_reuteri_MM41A_GEM), a genome-scale metabolic model of Limosilactobacillus reuteri. It holds 5 reactions and 1 gene.
The model file names no subsystems; reactions are grouped by the subsystem or pathway that their identifiers have in BiGG, VMH, KEGG or MetaCyc, so a group may be only a fragment of its pathway.

reaction | equation | compartment | EC | gene rule | PMID
4 Hydroxyphenylpyruvateoxygen oxidoreductase | 3-(4-Hydroxyphenyl)pyruvate + O2 -> CO2 + Homogentisate | cytosol | 1.13.11.27 | - | -
Homogentisateoxygen 1 2 oxidoreductase  decyclizing | Homogentisate + O2 -> 4 Maleylacetoacetate + H+ | cytosol | 1.13.11.5 | - | -
Maleylacetoacetate isomerase | 4 Maleylacetoacetate -> 4 Fumarylacetoacetate | cytosol | 5.2.1.2 | - | -
Fumarylacetoacetase | 4 Fumarylacetoacetate + H2O -> Acetoacetate + Fumarate + H+ | cytosol | 3.7.1.2 | - | -
2-oxo-hept-3-ene-1,7-dioate hydratase | 2-Oxohept-3-ene-1,7-dioate + H2O -> 2,4-Dihydroxyhept-2-enedioate | cytosol | 4.2.1.- | G_MBLCLPDI_00170 | -